# Inositol phosphate metabolism - Rhizobium sp. BT03
KEGG pathway rhiz00562
Organism: Rhizobium sp. BT03 (Prokaryotes > Bacteria > Alphaproteobacteria > Rhizobium)
The steps and any description are KEGG's general ones. This genome's genes are matched to them by orthology.
Only part of this genome's gene assignments is listed here.
Class: Metabolism > Carbohydrate metabolism

Reactions
2-Deoxy-5-keto-D-gluconic acid => 2-Deoxy-5-keto-D-gluconic acid 6-phosphate. 2-Deoxy-5-keto-D-gluconic acid + ATP <=> 2-Deoxy-5-keto-D-gluconic acid 6-phosphate + ADP (R05661, EC 2.7.1.92). Catalysed by 5-dehydro-2-deoxygluconokinase: iolC (QMO80_001204), iolC (QMO80_006120).
Glycerone phosphate => D-Glyceraldehyde 3-phosphate. D-Glyceraldehyde 3-phosphate <=> Glycerone phosphate (R01015, EC 5.3.1.1). Catalysed by triosephosphate isomerase (TIM): tpiA (QMO80_000382).
